One subsystem of agita_genomic (mishakula-group/Dechloromonas_agitata_GSM), a genome-scale metabolic model of an organism or community that the file does not name: 6 reactions and 6 genes.
The model file names no subsystems; reactions are grouped by the subsystem or pathway that their identifiers have in BiGG, VMH, KEGG or MetaCyc, so a group may be only a fragment of its pathway.

1. Triphosphate phosphohydrolase, EC 3.6.1.1
   H2O0 [agitata_c] + Triphosphate0 [agitata_c] + 0.01 agitata_PPA2_agitata_c upper bound [fraction_reaction] -> H+0 [agitata_c] + Phosphate0 [agitata_c] + PPi0 [agitata_c]
   Genes: agitata_NZ_KI912532_1_3298490_3297954

2. isocitrate glyoxylate-lyase (succinate-forming), EC 4.1.3.1
   Isocitrate0 [agitata_c] + 0.01 agitata_ICL_agitata_c upper bound [fraction_reaction] <-> Glyoxalate0 [agitata_c] + Succinate0 [agitata_c] + 0.01 agitata_ICL_agitata_c lower bound [fraction_reaction]
   Genes: agitata_NZ_KI912532_1_3467002_3468306

3. acetyl-CoA:glyoxylate C-acetyltransferase (thioester-hydrolysing, carboxymethyl-forming), EC 2.3.3.9, 4.1.3.2
   Acetyl-CoA0 [agitata_c] + Glyoxalate0 [agitata_c] + H2O0 [agitata_c] + 0.01 agitata_MALS_agitata_c lower bound [fraction_reaction] -> CoA0 [agitata_c] + H+0 [agitata_c] + L-Malate0 [agitata_c]
   Genes: agitata_NZ_KI912532_1_3469975_3471546

4. (S)-malate:NAD+ oxidoreductase (decarboxylating), EC 1.1.1.38
   L-Malate0 + NAD0 -> CO20 + NADH0 + Pyruvate0  (agitata_c)
   Genes: agitata_NZ_KI912532_1_1171685_1172851 or agitata_NZ_KI912532_1_247494_246328 Closed in the default model.

5. ATP:oxaloacetate carboxy-lyase (transphosphorylating;phosphoenolpyruvate-forming), EC 4.1.1.49
   ATP0 [agitata_c] + Oxaloacetate0 [agitata_c] + 0.01 agitata_PPCK_agitata_c upper bound [fraction_reaction] <-> ADP0 [agitata_c] + CO20 [agitata_c] + Phosphoenolpyruvate0 [agitata_c] + 0.01 agitata_PPCK_agitata_c lower bound [fraction_reaction]

6. phosphate:oxaloacetate carboxy-lyase (adding phosphate;phosphoenolpyruvate-forming), EC 4.1.1.31
   CO20 [agitata_c] + H2O0 [agitata_c] + Phosphoenolpyruvate0 [agitata_c] + 0.01 agitata_PPC_agitata_c lower bound [fraction_reaction] -> H+0 [agitata_c] + Oxaloacetate0 [agitata_c] + Phosphate0 [agitata_c]
   Genes: agitata_NZ_KI912532_1_2830554_2833274

Subsystem: Anaplerotic Reactions